One subsystem of Path2Models BMID000000141397, a genome-scale metabolic model of Syntrophothermus lipocalidus (strain DSM 12680 / TGB-C1): 10 reactions and 8 genes.
The model assigns no subsystems; reactions are grouped by the KEGG pathway of their KEGG reaction, so a group may be only a fragment of its pathway. Arrows are two-way because the pipeline did not curate directions.

reaction | equation | compartment | EC | gene rule | PMID
2-polyprenylphenol,NADPH:oxygen oxidoreductase (6-hydroxylating) | H2O + NADP(+) + 2-Polyprenyl-6-hydroxyphenol <-> H(+) + dioxygen + 2-Polyprenylphenol + NADPH | intracellular | - | Slip_1399 | -
4-hydroxy-3-polyprenylbenzoate carboxy-lyase | H(+) + 4-Hydroxy-3-polyprenylbenzoate <-> CO(2) + 2-Polyprenylphenol | intracellular | 4.1.1.- | Slip_1438 or Slip_1440 | -
3-octaprenyl-4-hydroxybenzoate carboxy-lyase | H(+) + 4-hydroxy-3-octaprenylbenzoate <-> CO(2) + 2-octaprenylphenol | intracellular | 4.1.1.- | Slip_1438 or Slip_1440 or MetaCyc_GHUR_1462_MONOMER or MetaCyc_GHUR_1464_MONOMER | -
R04987 | 3-(all-trans-octaprenyl)benzene-1,2-diol + H2O + NADP(+) <-> H(+) + 2-octaprenylphenol + dioxygen + NADPH | intracellular | 1.14.13.- | Slip_1399 or MetaCyc_GHUR_1421_MONOMER | -
L-tyrosine:2-oxoglutarate aminotransferase | 2-oxoglutarate + L-tyrosine zwitterion <-> 3-(4-hydroxyphenyl)pyruvate + L-glutamate | intracellular | 2.6.1.1, 2.6.1.5, 2.6.1.57, 2.6.1.9 | Slip_1380 | -
S-adenosyl-L-methionine:3-(all-trans-octaprenyl)benzene-1,2-diol 2-O-methyltransferase | H(+) + 2-methoxy-6-(all-trans-octaprenyl)phenol + S-adenosyl-L-homocysteine <-> S-adenosyl-L-methionine + 3-(all-trans-octaprenyl)benzene-1,2-diol | intracellular | 2.1.1.222, 2.1.1.64 | - | -
Polyisopentenylpyrolinate:4-hydroxybenzoate nonaprenyltransferase | H(+) + diphosphate(3-) + 4-Hydroxy-3-polyprenylbenzoate <-> 4-hydroxybenzoate + all-trans-Polyprenyl diphosphate | intracellular | 2.5.1.-, 2.5.1.39 | Slip_1439 | -
all-trans-octaprenyl-diphosphate:4-hydroxybenzoate 3-octaprenyltransferase | 4-hydroxybenzoate + all-trans-Octaprenyl diphosphate <-> diphosphate(3-) + 4-hydroxy-3-octaprenylbenzoate | intracellular | 2.5.1.-, 2.5.1.39 | Slip_1439 | -
solanesyl-diphosphate:4-hydroxybenzoate nonaprenyltransferase | H(+) + diphosphate(3-) + nonaprenyl-4-hydroxybenzoate <-> 4-hydroxybenzoate + Solanesyl diphosphate | intracellular | 2.5.1.39 | - | -
R05616 | all-trans-Hexaprenyl diphosphate + 4-hydroxybenzoate <-> diphosphate(3-) + 3-hexaprenyl-4-hydroxybenzoate | intracellular | 2.5.1.-, 2.5.1.39 | - | -

Genes: Slip_1399, MetaCyc_GHUR_1421_MONOMER, Slip_1438, Slip_1440, MetaCyc_GHUR_1462_MONOMER, MetaCyc_GHUR_1464_MONOMER, Slip_1439, Slip_1380

Subsystem: Ubiquinone and other terpenoid-quinone biosynthesis